A KEGG organism pathway
Organism: Pseudomonas ogarae F113 (Prokaryotes > Bacteria > other Gammaproteobacteria > Pseudomonas)
Derived from the reference map by orthology, which does not show that the pathway is active here.

Reactions:
  Cholesterol => Cholest-4-en-3-one. Cholesterol + Oxygen <=> Cholest-4-en-3-one + Hydrogen peroxide (R01459, EC 1.1.3.6). Catalysed by cholesterol oxidase: PSF113_5443.
  3-Hydroxy-9,10-secoandrosta-1,3,5(10)-triene-9,17-dione => 3,4-Dihydroxy-9,10-secoandrosta-1,3,5(10)-triene-9,17-dione. 3-Hydroxy-9,10-secoandrosta-1,3,5(10)-triene-9,17-dione + Reduced FMN + Oxygen <=> 3,4-Dihydroxy-9,10-secoandrosta-1,3,5(10)-triene-9,17-dione + FMN + H2O (R09819, EC 1.14.14.12). Catalysed by 3-hydroxy-9,10-secoandrosta-1,3,5(10)-triene-9,17-dione monooxygenase: PSF113_3461, PSF113_3462.
  3-[(3aS,4S,5R,7aS)-5-Hydroxy-7a-methyl-1-oxooctahydro-1H-inden-4-yl]-3-oxopropanoyl-CoA => Acetyl-CoA + (3aS,4S,5R,7aS)-5-Hydroxy-7a-methyl-1-oxooctahydro-1H-indene-4-carboxyl-CoA. 3-[(3aS,4S,5R,7aS)-5-Hydroxy-7a-methyl-1-oxooctahydro-1H-inden-4-yl]-3-oxopropanoyl-CoA + CoA <=> (3aS,4S,5R,7aS)-5-Hydroxy-7a-methyl-1-oxooctahydro-1H-indene-4-carboxyl-CoA + Acetyl-CoA (R13479, EC 2.3.1.16). Catalysed by acetyl-CoA acyltransferase: PSF113_1619, ditO (PSF113_3405), foaB (PSF113_3987).
  9-Carboxy-6-methyl-3,7-dioxononanoyl-CoA => Acetyl-CoA + 7-Carboxy-4-methyl-5-oxoheptanoyl-CoA. 9-Carboxy-6-methyl-3,7-dioxononanoyl-CoA + CoA <=> 7-Carboxy-4-methyl-5-oxoheptanoyl-CoA + Acetyl-CoA (R13483, EC 2.3.1.16). Catalysed by acetyl-CoA acyltransferase: PSF113_1619, ditO, foaB.
  (25R)-3-Oxocholest-4-en-26-oyl-CoA <=> (25S)-3-Oxocholest-4-en-26-oyl-CoA (R13462, EC 5.1.99.4). Catalysed by alpha-methylacyl-CoA racemase: PSF113_4440.
  3,24-Dioxocholest-4-en-26-oyl-CoA => Propanoyl-CoA + 3-Oxochol-4-en-24-oyl-CoA. 3,24-Dioxocholest-4-en-26-oyl-CoA + CoA <=> 3-Oxochol-4-en-24-oyl-CoA + Propanoyl-CoA (R13467, EC 2.3.1.16). Catalysed by acetyl-CoA acyltransferase: PSF113_1619, ditO, foaB.
  3,22-Dioxochol-4-en-24-oyl-CoA => Acetyl-CoA + 3-Oxopregnene-20-carboxyl-CoA. 3,22-Dioxochol-4-en-24-oyl-CoA + CoA <=> 3-Oxopregnene-20-carboxyl-CoA + Acetyl-CoA (R13471, EC 2.3.1.16). Catalysed by acetyl-CoA acyltransferase: PSF113_1619, ditO, foaB.

Other genes on the map:
  PSF113_2591: Nitrilotriacetate monooxygenase component

The pathway described above: Steroid degradation - Pseudomonas ogarae F113
KEGG pathway pfe00984
Class: Metabolism > Xenobiotics biodegradation and metabolism
